AGORA 1.03 Streptococcus peroris ATCC 700780: Nucleotide salvage pathway
Organism: Streptococcus peroris ATCC 700780
4 reactions and 4 genes.

1. Adenine Phosphoribosyltransferase, EC 2.4.2.7, 2.4.2.8
   Adenine + 5-Phospho-alpha-D-ribose 1-diphosphate -> AMP + Diphosphate  (cytosol)
   Genes: g.3605.peg.519

2. Guanine Phosphoribosyltransferase, EC 2.4.2.22, 2.4.2.7, 2.4.2.8
   Guanine + 5-Phospho-alpha-D-ribose 1-diphosphate -> GMP + Diphosphate  (cytosol)
   Genes: g.3605.peg.1017

3. Hypoxanthine Phosphoribosyltransferase (Hypoxanthine), EC 2.4.2.8
   Hypoxanthine + 5-Phospho-alpha-D-ribose 1-diphosphate -> IMP + Diphosphate  (cytosol)
   Genes: g.3605.peg.1017

4. uracil phosphoribosyltransferase, EC 2.4.2.9
   5-Phospho-alpha-D-ribose 1-diphosphate + uracil -> Diphosphate + UMP  (cytosol)
   Genes: (g.3605.peg.938 or g.3605.peg.611) and g.3605.peg.938